Cardiolipin Biosynthesis CL(i-12:0/a-13:0/18:2(9Z,11Z)/i-12:0)[rac] (SMP0408194)

Organism: Mus musculus
Category: Metabolite Pathway / Metabolic

Summary
Cardiolipin (CL) is an important component of the inner mitochondrial membrane where it constitutes about 20% of the total lipid composition. It is essential for the optimal function of numerous enzymes that are involved in mitochondrial energy metabolism (Wikipedia). Cardiolipin biosynthesis occurs mainly in the mitochondria, but there also exists an alternative synthesis route for CDP-diacylglycerol that takes place in the endoplasmic reticulum. This second route may supplement this pathway. All membrane-localized enzymes are coloured dark green in the image. First, dihydroxyacetone phosphate (or glycerone phosphate) from glycolysis is used by the cytosolic enzyme glycerol-3-phosphate dehydrogenase [NAD(+)] to synthesize sn-glycerol 3-phosphate. Second, the mitochondrial outer membrane enzyme glycerol-3-phosphate acyltransferase esterifies an acyl-group to the sn-1 position of sn-glycerol 3-phosphate to form 1-acyl-sn-glycerol 3-phosphate (lysophosphatidic acid or LPA). Third, the enzyme 1-acyl-sn-glycerol-3-phosphate acyltransferase converts LPA into phosphatidic acid (PA or 1,2-diacyl-sn-glycerol 3-phosphate) by esterifying an acyl-group to the sn-2 position of the glycerol backbone. PA is then transferred to the inner mitochondrial membrane to continue cardiolipin synthesis. Fourth, magnesium-dependent phosphatidate cytidylyltransferase catalyzes the conversion of PA into CDP-diacylglycerol. Fifth, CDP-diacylglycerol--glycerol-3-phosphate 3-phosphatidyltransferase synthesizes phosphatidylglycerophosphate (PGP). Sixth, phosphatidylglycerophosphatase and protein-tyrosine phosphatase dephosphorylates PGP to form phosphatidylglycerol (PG). Last, cardiolipin synthase catalyzes the synthesis of cardiolipin by transferring a phosphatidyl group from a second CDP-diacylglycerol to PG. It requires a divalent metal cation cofactor.

Reactions among these elements
1. Dihydroxyacetone phosphate + NADH => Glycerol 3-phosphate + NAD; enzyme: Glycerol-3-phosphate dehydrogenase [NAD(+)], cytoplasmic (Gpd1)
2. Isododecanoyl-CoA + Glycerol 3-phosphate => Coenzyme A + LysoPA(i-12:0/0:0); enzyme: Glycerol-3-phosphate acyltransferase
3. LysoPA(i-12:0/0:0) + Anteisotridecanoyl-CoA => PA(i-12:0/a-13:0) + Coenzyme A; enzyme: 1-Acyl-sn-glycerol-3-phosphate acyltransferase epsilon
4. Cytidine triphosphate + PA(i-12:0/a-13:0) => Pyrophosphate + CDP-DG(i-12:0/a-13:0); enzyme: Phosphatidate cytidylyltransferase 2
5. CDP-DG(i-12:0/a-13:0) + Glycerol 3-phosphate => PGP(i-12:0/a-13:0) + Cytidine monophosphate; enzyme: CDP-diacylglycerol--glycerol-3-phosphate 3-phosphatidyltransferase, mitochondrial

Proteins
Glycerol-3-phosphate dehydrogenase [NAD(+)], cytoplasmic (Gpd1, P13707); Glycerol-3-phosphate dehydrogenase [NAD(+)], cytoplasmic (Gpd1, Q5DTS5); 1-Acyl-sn-glycerol-3-phosphate acyltransferase epsilon (Agpat5, Q9D1E8); 1-acyl-sn-glycerol-3-phosphate acyltransferase epsilon (Agpat5, Q8CGN6); Phosphatidate cytidylyltransferase 2 (Cds2, Q99L43); Phosphatidate cytidylyltransferase 2 (Cds2, Q6NSU1); CDP-diacylglycerol--glycerol-3-phosphate 3-phosphatidyltransferase, mitochondrial (Pgs1, Q8BHF7); CDP-diacylglycerol--glycerol-3-phosphate 3-phosphatidyltransferase, mitochondrial (Pgs1, Q8R4R7); Phosphatidylglycerophosphatase and protein-tyrosine phosphatase 1 (Ptpmt1, Q66GT5); Phosphatidylglycerophosphatase and protein-tyrosine phosphatase 1 (Ptpmt1, Q9D622); Glycerol-3-phosphate acyltransferase; Cardiolipin synthase

Genes in the diagram
Gpam, Crls1

Metabolites
Anteisotridecanoyl-CoA; CDP-DG(18:2(9Z,11Z)/i-12:0); CDP-DG(i-12:0/a-13:0); Coenzyme A; Cytidine monophosphate; Cytidine triphosphate; Dihydroxyacetone phosphate; Glycerol 3-phosphate; Hydrogen Ion; Isododecanoyl-CoA; LysoPA(i-12:0/0:0); NAD; NADH; PA(i-12:0/a-13:0); PG(16:0/16:0); PGP(i-12:0/a-13:0); Phosphate; Pyrophosphate; Water

References
PMID 3027100, PMID 3755721, PMID 3015943, PMID 1721057, PMID 16682971, PMID 16141072